626523.3 (emmamglass/ProbioticsAndWomensHealth): Starch and sucrose metabolism
Organism: Shuttleworthella satelles DSM 14600
12 reactions and 22 genes.
The model file names no subsystems; reactions are grouped by the subsystem or pathway that their identifiers have in BiGG, VMH, KEGG or MetaCyc, so a group may be only a fragment of its pathway.
Gene identifiers with a prefix, such as ert:EUR_01360, appear to be sequence matches in KEGG and can belong to other species.

1. Sucrose:Phosphate Alpha-D-Glucosyltransferase, EC 2.4.1.7
   Sucrose + Phosphate <=> D-Fructose + Glucose-1-phosphate  (cytosol)
   Genes: ert:EUR_01360

2. Beta-Fructofuranosidase, EC 3.2.1.26
   6-Phosphosucrose + H2O <=> D-glucose-6-phosphate + D-Fructose  (cytosol)
   Genes: paen:P40081_19360 or lbw:C3V36_09765

3. Ctp:Alpha-D-Glucose-1-Phosphate Cytidylyltransferase, EC 2.7.7.33
   Glucose-1-phosphate + CTP <=> CDP-glucose + PPi  (cytosol)
   Genes: csh:Closa_0494

4. 1,4-alpha-D-Glucan:orthophosphate alpha-D-glucosyltransferase, EC 2.4.1.1
   Amylose + Glucose-1-phosphate <=> Starch + Phosphate  (cytosol)
   Genes: clt:CM240_0412 or stf:Ssal_00653 or rob:CK5_34380

5. Adenosine Diphosphate Glucose Pyrophosphorylase, EC 2.7.7.27
   ATP + Glucose-1-phosphate => ADPglucose + PPi  (cytosol)
   Genes: ssob:DK181_06275 or ssob:DK181_06280

6. beta-D-Glucose 1-phosphate 1,6-phosphomutase, EC 5.4.2.6
   beta-D-Glucose 1-phosphate <=> beta-D-Glucose 6-phosphate  (cytosol)
   Genes: aarg:Aargi30884_05980

7. Isomaltose 6-alpha-D-glucanohydrolase, EC 3.2.1.10
   Brachiose + H2O <=> beta-D-Glucose + ALPHA-D-GLUCOSE  (cytosol)
   Genes: lua:D4A81_12585 or lua:D4A81_12560

8. Cellobiose Glucohydrolase, EC 3.2.1.21
   CELB + H2O <=> 2 beta-D-Glucose  (cytosol)
   Genes: bfi:CIY_34510 or mfol:DXT68_14260 or now:GBF35_11770 or rto:RTO_24470 or rix:RO1_07030 or noa:BKM31_32915

9. maltose glucohydrolase, EC 3.2.1.20
   Maltose + H2O <=> 2 ALPHA-D-GLUCOSE  (cytosol)
   Genes: lacy:A4V08_18450 or rim:ROI_15470

10. R06088, EC 3.2.1.20, 3.2.1.26, 3.2.1.48
   H2O + Sucrose <=> FRUCTOSE + ALPHA-D-GLUCOSE  (cytosol)
   Genes: lacy:A4V08_18450 or paen:P40081_19360 or lbw:C3V36_09765 or rim:ROI_15470

11. Hexokinase, EC 2.7.1.1, 2.7.1.4
   ATP + FRUCTOSE <=> ADP + H+ + 6-O-phosphonato-beta-D-fructofuranose  (cytosol)
   Genes: cthm:CFE_0367 or rto:RTO_06830

12. D-Glucoside glucohydrolase, EC 3.2.1.21
   D-Glucoside + H2O <=> ROH + D-Glucose  (cytosol)
   Genes: bfi:CIY_34510 or mfol:DXT68_14260 or now:GBF35_11770 or rto:RTO_24470 or rix:RO1_07030 or noa:BKM31_32915

Genes: csh:Closa_0494, clt:CM240_0412, stf:Ssal_00653, rob:CK5_34380, ert:EUR_01360, aarg:Aargi30884_05980, lua:D4A81_12585, lua:D4A81_12560, lacy:A4V08_18450, rim:ROI_15470, paen:P40081_19360, lbw:C3V36_09765, bfi:CIY_34510, mfol:DXT68_14260, now:GBF35_11770, rto:RTO_24470, rix:RO1_07030, noa:BKM31_32915, cthm:CFE_0367, rto:RTO_06830, ssob:DK181_06275, ssob:DK181_06280